Fructose and mannose metabolism in Thermodesulfovibrio yellowstonii DSM 11347
Subsystem of KBase model GCF_000020985.1, a genome-scale metabolic model of Thermodesulfovibrio yellowstonii DSM 11347. It holds 5 reactions and 5 genes.
The model file names no subsystems; reactions are grouped by the subsystem or pathway that their identifiers have in BiGG, VMH, KEGG or MetaCyc, so a group may be only a fragment of its pathway.

1. GDP-L-fucose:NADP+ 4-oxidoreductase (3,5-epimerizing), EC 1.1.1.271
   NADP + GDP-L-fucose <=> NADPH + H+ + GDP-4-dehydro-D-rhamnose  (cytosol)
   Genes: THEYE_RS02335

2. D-Glucitol:NAD+ 2-oxidoreductase, EC 1.1.1.124, 1.1.1.138, 1.1.1.14
   NAD + Sorbitol <=> NADH + H+ + D-Fructose  (cytosol)
   Genes: THEYE_RS02460

3. D-Mannose 6-phosphate 1,6-phosphomutase, EC 5.4.2.8
   D-mannose-6-phosphate <=> D-Mannose1-phosphate  (cytosol)
   Genes: THEYE_RS00460

4. GDP:D-mannose-1-phosphate guanylyltransferase, EC 2.7.7.22
   GDP + D-Mannose1-phosphate <=> Phosphate + GDP-mannose  (cytosol)
   Genes: THEYE_RS00465

5. GDP-mannose 4,6-hydro-lyase (GDP-4-dehydro-6-deoxy-D-mannose-forming), EC 4.2.1.47
   GDP-mannose => H2O + GDP-4-dehydro-D-rhamnose  (cytosol)
   Genes: gmd

Genes: gmd, THEYE_RS00465, THEYE_RS02335, THEYE_RS02460, THEYE_RS00460